A KEGG organism pathway
Organism: Enterobacter sp. 638 (Prokaryotes > Bacteria > Enterobacteria > Enterobacter)
The steps and any description are KEGG's general ones. This genome's genes are matched to them by orthology.

## Genes
* Ent638_3211: DNA mismatch repair protein MutS [K03555]
* Ent638_0353: DNA mismatch repair protein MutL [K03572]
* Ent638_3273: DNA mismatch repair protein MutH [K03573]
* Ent638_3979: ATP-dependent DNA helicase UvrD [K03657; EC 5.6.2.4]
* Ent638_2627: Exodeoxyribonuclease I subunit C [K01141; EC 3.1.11.1]
* Ent638_3000: exodeoxyribonuclease VII, large subunit [K03601; EC 3.1.11.6]
* Ent638_0889: Exodeoxyribonuclease VII small subunit [K03602; EC 3.1.11.6]
* Ent638_2415: Exodeoxyribonuclease X [K10857; EC 3.1.11.-]
* Ent638_0776: DNA polymerase III, epsilon subunit [K10857; EC 3.1.11.-]
* Ent638_3310: exonuclease RecJ [K07462; EC 3.1.-.-]
* Ent638_0262: single-strand binding protein [K03111]
* Ent638_0774: hypothetical protein [K03111]
* Ent638_0722: DNA polymerase III, alpha subunit [K02337; EC 2.7.7.7]
* Ent638_0002: DNA polymerase III, beta subunit [K02338; EC 2.7.7.7]
* Ent638_0950: DNA polymerase III, tau subunit / DNA polymerase III, gamma subunit [K02343; EC 2.7.7.7]
* Ent638_1174: DNA polymerase III, delta subunit [K02340; EC 2.7.7.7]
* Ent638_1614: DNA polymerase III, delta prime subunit [K02341; EC 2.7.7.7]
* Ent638_0749: DNA polymerase III, epsilon subunit [K02342; EC 2.7.7.7]
* Ent638_2413: DNA polymerase III, theta subunit [K02345; EC 2.7.7.7]
* Ent638_2258: putative inner membrane protein [K02345; EC 2.7.7.7]
* Ent638_3649: DNA polymerase III, chi subunit [K02339; EC 2.7.7.7]
* Ent638_0531: DNA polymerase III, psi subunit [K02344; EC 2.7.7.7]
* Ent638_0092: DNA ligase (NAD(+)) [K01972; EC 6.5.1.2]
* Ent638_2939: DNA ligase, NAD-dependent [K01972; EC 6.5.1.2]
* Ent638_3800: DNA adenine methylase Dam [K06223; EC 2.1.1.72]

The pathway described above: Mismatch repair - Enterobacter sp. 638
KEGG pathway ent03430
Class: Genetic Information Processing > Replication and repair

DNA mismatch repair (MMR) is a highly conserved biological pathway that plays a key role in maintaining genomic stability. MMR corrects DNA mismatches generated during DNA replication, thereby preventing mutations from becoming permanent in dividing cells. MMR also suppresses homologous recombination and was recently shown to play a role in DNA damage signaling. Defects in MMR are associated with genome-wide instability, predisposition to certain types of cancer including HNPCC, resistance to certain chemotherapeutic agents, and abnormalities in meiosis and sterility in mammalian systems. The Escherichia coli MMR pathway has been extensively studied and is well characterized. In E. coli, the mismatch-activated MutS-MutL-ATP complex licenses MutH to incise the nearest unmethylated GATC sequence. UvrD and an exonuclease generate a gap. This gap is filled by pol III and DNA ligase. The GATC sites are then methylated by Dam. Several human MMR proteins have been identified based on their homology to E. coli MMR proteins. These include human homologs of MutS and MutL. Although E. coli MutS and MutL proteins are homodimers, human MutS and MutL homologs are heterodimers. The role of hemimethylated dGATC sites as a signal for strand discrimination is not conserved from E. coli to human. Human MMR is presumed to be nick-directed in vivo, and is thought to discriminate daughter and template strands using a strand-specific nick.
